Urea cycle in Acinetobacter baumannii ZWS1219
Subsystem of AGORA2 Acinetobacter baumannii ZWS1219, a genome-scale metabolic model of Acinetobacter baumannii ZWS1219, version 2.01. It holds 7 reactions and 9 genes.

1. N-acetylglutamate synthase (ACGS), EC 2.3.1.1
   Acetyl-CoA + L-glutamate => N-acetyl-L-glutamate(2-) + CoA + H+  (cytosol)
   Genes: 1224141.3.1580_1.peg or 1224141.3.66_1.peg or 1224141.3.716_19_1.peg or 1224141.3.716_19_1.peg

2. Acetylornithine deacetylase, reversible (ACODAr), EC 3.5.1.14, 3.5.1.16
   N(2)-acetyl-L-ornithine + H2O <=> Acetate + Ornithine  (cytosol)
   Genes: 1224141.3.2183_8.peg or 1224141.3.3234_10.peg or 1224141.3.3377_14.peg or 1224141.3.3682_10.peg

3. ornithine carbamoyltransferase (OCBT), EC 2.1.3.3
   Carbamoyl phosphate + Ornithine <=> L-citrulline + H+ + phosphate  (cytosol)
   Genes: 1224141.3.246_21.peg

4. Ornithine Decarboxylase (ORNDC), EC 4.1.1.17
   H+ + Ornithine => CO2 + Putrescine  (cytosol)

5. Spermidine Synthase (SPMS), EC 2.5.1.16
   S-Adenosylmethioninamine + Putrescine => 5-Methylthioadenosine + H+ + Spermidine  (cytosol)

6. N-acetyl-g-glutamyl-phosphate reductase (AGPR), EC 1.2.1.38
   2-acetamido-5-oxopentanoate + NADP+ + phosphate <=> N-acetyl-L-gamma-glutamyl phosphate(3-) + H+ + NADPH  (cytosol)
   Genes: 1224141.3.896.peg

7. L-Glutamate 5-Semialdehyde Dehydratase (Spontaneous) (G5SADs)
   L-Glutamate 5-semialdehyde => 1-Pyrroline-5-carboxylate + H2O + H+  (cytosol)

Genes: 1224141.3.1580_1.peg, 1224141.3.66_1.peg, 1224141.3.716_19_1.peg, 1224141.3.2183_8.peg, 1224141.3.3234_10.peg, 1224141.3.3377_14.peg, 1224141.3.3682_10.peg, 1224141.3.896.peg, 1224141.3.246_21.peg